UMP synthesis in Arabidopsis thaliana
Subsystem of Arnold2014_fum2_Cntl_Loopless_Cyclic (HAHerrmann/FluxSamplingCol0Fum2), a genome-scale metabolic model of Arabidopsis thaliana. It holds 5 reactions and 4 genes.

reaction | equation | compartment | EC | gene rule | PMID
AspCT_h: Asp carbamoyltransferase | Aspartate + Carbamoyl phosphate -> Orthophosphate + N-Carbamoyl-L-aspartate | chloroplast | 2.1.3.2 | PYRB [AT3G20330] | - Closed in the default model.
DHOase_h | N-Carbamoyl-L-aspartate -> H2O, water + Dihydroorotate | chloroplast | 3.5.2.3 | PYR4 [AT4G22930] | - Closed in the default model.
DHODH_m: DHO dehydrogenase | Ubiquinone + H+, proton + Dihydroorotate -> Ubiquinol + Orotate | mitochondrion | 1.3.5.2 | PYRD [AT5G23300] | - Closed in the default model.
orOPRT_c: orO PR-transferase | 5-Phosphoribosyl 1-pyrophosphate + Orotate -> Diphosphate, Pyrophosphate + Orotidine 5-phosphate + H+, proton | cytosol | 2.4.2.10 | AT3G54470 | - Closed in the default model.
OMPDC_c: OMP decarboxylase | Orotidine 5-phosphate + H+, proton -> CO2, carbon dioxide + Uridine 5-phosphate | cytosol | 4.1.1.23 | AT3G54470 | - Closed in the default model.